AGORA2 Hafnia alvei FB1: Transport, periplasmatic (part 2 of 2)
Organism: Hafnia alvei FB1
351 reactions.
Reactions are grouped by the subsystem they have in other AGORA2 strains.

175. Gly-Cys ABC transporter, periplasmatic
   ATP [cytoplasm] + Gly-Cys [periplasm] + H2O [cytoplasm] -> ADP [cytoplasm] + Gly-Cys [cytoplasm] + H+ [cytoplasm] + phosphate [cytoplasm]

176. Glycerol diffusion extracellular to periplasm
   Glycerol [extracellular] <-> Glycerol [periplasm]

177. Glycerol Transport via Channel, periplasmatic
   Glycerol [cytoplasm] <-> Glycerol [periplasm]

178. Glycyl-L-glutamine diffusion extracellular to periplasm
   Glycyl-L-glutamine [extracellular] <-> Glycyl-L-glutamine [periplasm]

179. Glycyl-L-glutamine transport via ABC system, periplasmatic
   ATP [cytoplasm] + Glycyl-L-glutamine [periplasm] + H2O [cytoplasm] -> ADP [cytoplasm] + Glycyl-L-glutamine [cytoplasm] + H+ [cytoplasm] + phosphate [cytoplasm]

180. Glycyl-L-glutamate diffusion extracellular to periplasm
   Glycyl-L-glutamate [extracellular] <-> Glycyl-L-glutamate [periplasm]

181. Glycyl-L-glutamate transport via ABC system, periplasmatic
   ATP [cytoplasm] + Glycyl-L-glutamate [periplasm] + H2O [cytoplasm] -> ADP [cytoplasm] + Glycyl-L-glutamate [cytoplasm] + H+ [cytoplasm] + phosphate [cytoplasm]

182. Glycylleucine diffusion extracellular to periplasm
   Glycylleucine [extracellular] <-> Glycylleucine [periplasm]

183. Transport of Glycylleucine by the Apical Pept1 Amino Acid Transporters, periplasmatic
   Glycylleucine [periplasm] + H+ [periplasm] -> Glycylleucine [cytoplasm] + H+ [cytoplasm]

184. Glycyl-L-methionine diffusion extracellular to periplasm
   Glycyl-L-methionine [extracellular] <-> Glycyl-L-methionine [periplasm]

185. Glycyl-L-methionine transport via ABC system, periplasmatic
   ATP [cytoplasm] + Glycyl-L-methionine [periplasm] + H2O [cytoplasm] -> ADP [cytoplasm] + Glycyl-L-methionine [cytoplasm] + H+ [cytoplasm] + phosphate [cytoplasm]

186. Glycylphenylalanine diffusion extracellular to periplasm
   Glycylphenylalanine [extracellular] <-> Glycylphenylalanine [periplasm]

187. Glycyl-L-phenylalanine transport via ABC system, periplasmatic
   ATP [cytoplasm] + Glycylphenylalanine [periplasm] + H2O [cytoplasm] -> ADP [cytoplasm] + Glycylphenylalanine [cytoplasm] + H+ [cytoplasm] + phosphate [cytoplasm]

188. Glycylproline diffusion extracellular to periplasm
   Glycylproline [extracellular] <-> Glycylproline [periplasm]

189. Glycyl-L-proline transport via ABC system, periplasmatic
   ATP [cytoplasm] + Glycylproline [periplasm] + H2O [cytoplasm] -> ADP [cytoplasm] + Glycylproline [cytoplasm] + H+ [cytoplasm] + phosphate [cytoplasm]

190. Glycyl-L-tyrosine diffusion extracellular to periplasm
   Glycyl-L-tyrosine [extracellular] <-> Glycyl-L-tyrosine [periplasm]

191. Glycyl-L-tyrosine transport via ABC system, periplasmatic
   ATP [cytoplasm] + Glycyl-L-tyrosine [periplasm] + H2O [cytoplasm] -> ADP [cytoplasm] + Glycyl-L-tyrosine [cytoplasm] + H+ [cytoplasm] + phosphate [cytoplasm]

192. Glycine diffusion extracellular to periplasm
   Glycine [extracellular] <-> Glycine [periplasm]

193. Glycine Reversible Transport via Proton Symport, periplasmatic
   Glycine [periplasm] + H+ [periplasm] <-> Glycine [cytoplasm] + H+ [cytoplasm]

194. glycine reversible transport via sodium symport, periplasmatic
   Glycine [periplasm] + Sodium [periplasm] <-> Glycine [cytoplasm] + Sodium [cytoplasm]

195. Water diffusion extracellular to periplasm
   H2O [extracellular] <-> H2O [periplasm]

196. H2O Transport via Diffusion, periplasmatic
   H2O [periplasm] <-> H2O [cytoplasm]

197. Hexadecanoate (n-C16:0) diffusion extracellular to periplasm
   Hexadecanoate (n-C16:0) [extracellular] <-> Hexadecanoate (n-C16:0) [periplasm]

198. Hexadecanoate transport via proton symport, periplasmatic
   H+ [periplasm] + Hexadecanoate (n-C16:0) [periplasm] -> H+ [cytoplasm] + Hexadecanoate (n-C16:0) [cytoplasm]

199. hexanesulfonate diffusion extracellular to periplasm
   hexanesulfonate [extracellular] <-> hexanesulfonate [periplasm]

200. hexanesulfonate transport via ABC system, periplasmatic
   ATP [cytoplasm] + H2O [cytoplasm] + hexanesulfonate [periplasm] -> ADP [cytoplasm] + H+ [cytoplasm] + hexanesulfonate [cytoplasm] + phosphate [cytoplasm]

201. Mercury (Hg+2) ABC transporter, periplasmatic
   ATP [cytoplasm] + H2O [cytoplasm] + Hg2+ [cytoplasm] -> ADP [cytoplasm] + H+ [cytoplasm] + Hg2+ [periplasm] + phosphate [cytoplasm]

202. Hg2+ diffusion extracellular to periplasm
   Hg2+ [extracellular] <-> Hg2+ [periplasm]

203. L-histidine diffusion extracellular to periplasm
   L-histidine [extracellular] <-> L-histidine [periplasm]

204. L-histidine transport via ABC system, periplasmatic, EC 3.6.3.21
   ATP [cytoplasm] + H2O [cytoplasm] + L-histidine [periplasm] -> ADP [cytoplasm] + H+ [cytoplasm] + L-histidine [cytoplasm] + phosphate [cytoplasm]

205. Hypoxanthine diffusion extracellular to periplasm
   Hypoxanthine [extracellular] <-> Hypoxanthine [periplasm]

206. Hypoxanthine Transport, periplasmatic
   Hypoxanthine [periplasm] <-> Hypoxanthine [cytoplasm]

207. proton diffusion extracellular to periplasm
   H+ [extracellular] <-> H+ [periplasm]

208. L-isoleucine diffusion extracellular to periplasm
   L-isoleucine [extracellular] <-> L-isoleucine [periplasm]

209. L-isoleucine transport via ABC system, periplasmatic
   ATP [cytoplasm] + H2O [cytoplasm] + L-isoleucine [periplasm] -> ADP [cytoplasm] + H+ [cytoplasm] + L-isoleucine [cytoplasm] + phosphate [cytoplasm]

210. L-isoleucine reversible transport via proton symport, periplasmatic
   H+ [periplasm] + L-isoleucine [periplasm] <-> H+ [cytoplasm] + L-isoleucine [cytoplasm]

211. Isethionic acid diffusion extracellular to periplasm
   Isethionic acid [extracellular] <-> Isethionic acid [periplasm]

212. isethionate transport via ABC system, periplasmatic
   ATP [cytoplasm] + H2O [cytoplasm] + Isethionic acid [periplasm] -> ADP [cytoplasm] + H+ [cytoplasm] + Isethionic acid [cytoplasm] + phosphate [cytoplasm]

213. D-lactate diffusion extracellular to periplasm
   D-lactate [extracellular] <-> D-lactate [periplasm]

214. D-Lactate Transport via Proton Symport, periplasmatic
   H+ [periplasm] + D-lactate [periplasm] <-> H+ [cytoplasm] + D-lactate [cytoplasm]

215. L-lactate diffusion extracellular to periplasm
   L-lactate [extracellular] <-> L-lactate [periplasm]

216. L-Lactate Reversible Transport via Proton Symport, periplasmatic
   H+ [periplasm] + L-lactate [periplasm] <-> H+ [cytoplasm] + L-lactate [cytoplasm]

217. L-cysteate(1-) diffusion extracellular to periplasm
   L-cysteate(1-) [extracellular] <-> L-cysteate(1-) [periplasm]

218. L-cysteate transport via ABC system, periplasmatic
   L-cysteate(1-) [periplasm] + ATP [cytoplasm] + H2O [cytoplasm] -> L-cysteate(1-) [cytoplasm] + ADP [cytoplasm] + H+ [cytoplasm] + phosphate [cytoplasm]

219. L-leucine diffusion extracellular to periplasm
   L-leucine [extracellular] <-> L-leucine [periplasm]

220. L-leucine transport via ABC system, periplasmatic
   ATP [cytoplasm] + H2O [cytoplasm] + L-leucine [periplasm] -> ADP [cytoplasm] + H+ [cytoplasm] + L-leucine [cytoplasm] + phosphate [cytoplasm]

221. L-leucine reversible transport via proton symport, periplasmatic
   H+ [periplasm] + L-leucine [periplasm] <-> H+ [cytoplasm] + L-leucine [cytoplasm]

222. Maltohexaose diffusion extracellular to periplasm
   Maltohexaose [extracellular] <-> Maltohexaose [periplasm]

223. maltohexaose transport via ABC system, periplasmatic
   ATP [cytoplasm] + H2O [cytoplasm] + Maltohexaose [periplasm] -> ADP [cytoplasm] + H+ [cytoplasm] + Maltohexaose [cytoplasm] + phosphate [cytoplasm]

224. maltotriose diffusion extracellular to periplasm
   maltotriose [extracellular] <-> maltotriose [periplasm]

225. Maltotriose transport via ABC system, periplasmatic, EC 3.6.3
   ATP [cytoplasm] + H2O [cytoplasm] + maltotriose [periplasm] -> ADP [cytoplasm] + H+ [cytoplasm] + maltotriose [cytoplasm] + phosphate [cytoplasm]

226. Maltose diffusion extracellular to periplasm
   Maltose [extracellular] <-> Maltose [periplasm]

227. maltose transport via ABC system, periplasmatic, EC 3.6.3.19
   ATP [cytoplasm] + H2O [cytoplasm] + Maltose [periplasm] -> ADP [cytoplasm] + H+ [cytoplasm] + Maltose [cytoplasm] + phosphate [cytoplasm]

228. maltose transport via PEP:Pyr PTS, periplasmatic
   Maltose [periplasm] + Phosphoenolpyruvate [cytoplasm] -> Maltose 6-phosphate [cytoplasm] + Pyruvate [cytoplasm]

229. (S)-malate(2-) diffusion extracellular to periplasm
   L-malate [extracellular] <-> L-malate [periplasm]

230. na1[c]/malate symporter, periplasmatic
   L-malate [periplasm] + Sodium [periplasm] <-> L-malate [cytoplasm] + Sodium [cytoplasm]

231. L-malate reversible transport via proton symport, periplasmatic
   H+ [periplasm] + L-malate [periplasm] <-> H+ [cytoplasm] + L-malate [cytoplasm]

232. Malate transport via proton symport (2 H), periplasmatic
   2 H+ [periplasm] + L-malate [periplasm] -> 2 H+ [cytoplasm] + L-malate [cytoplasm]

233. D-Mannose diffusion extracellular to periplasm
   D-Mannose [extracellular] <-> D-Mannose [periplasm]

234. D-mannose transport via PEP:Pyr PTS, periplasmatic
   D-Mannose [periplasm] + Phosphoenolpyruvate [cytoplasm] -> D-Mannose 6-phosphate [cytoplasm] + Pyruvate [cytoplasm]

235. L-methionyl-L-alanine diffusion extracellular to periplasm
   L-methionyl-L-alanine [extracellular] <-> L-methionyl-L-alanine [periplasm]

236. L-methionyl-L-alanine transport via ABC system, periplasmatic
   ATP [cytoplasm] + H2O [cytoplasm] + L-methionyl-L-alanine [periplasm] -> ADP [cytoplasm] + H+ [cytoplasm] + L-methionyl-L-alanine [cytoplasm] + phosphate [cytoplasm]

237. L-methionine-R-sulfoxide diffusion extracellular to periplasm
   L-methionine-R-sulfoxide [extracellular] <-> L-methionine-R-sulfoxide [periplasm]

238. L-methionine R-oxide transport via ABC system, periplasmatic
   ATP [cytoplasm] + H2O [cytoplasm] + L-methionine-R-sulfoxide [periplasm] -> ADP [cytoplasm] + H+ [cytoplasm] + L-methionine-R-sulfoxide [cytoplasm] + phosphate [cytoplasm]

239. L-Methionine Sulfoxide diffusion extracellular to periplasm
   L-Methionine Sulfoxide [extracellular] <-> L-Methionine Sulfoxide [periplasm]

240. L-methionine S-oxide transport via ABC system, periplasmatic
   ATP [cytoplasm] + H2O [cytoplasm] + L-Methionine Sulfoxide [periplasm] -> ADP [cytoplasm] + H+ [cytoplasm] + L-Methionine Sulfoxide [cytoplasm] + phosphate [cytoplasm]

241. D-Methionine diffusion extracellular to periplasm
   D-Methionine [extracellular] <-> D-Methionine [periplasm]

242. D-methionine transport via ABC system, periplasmatic
   ATP [cytoplasm] + H2O [cytoplasm] + D-Methionine [periplasm] -> ADP [cytoplasm] + H+ [cytoplasm] + D-Methionine [cytoplasm] + phosphate [cytoplasm]

243. L-methionine diffusion extracellular to periplasm
   L-methionine [extracellular] <-> L-methionine [periplasm]

244. L-methionine transport via ABC system, periplasmatic
   ATP [cytoplasm] + H2O [cytoplasm] + L-methionine [periplasm] -> ADP [cytoplasm] + H+ [cytoplasm] + L-methionine [cytoplasm] + phosphate [cytoplasm]

245. magnesium diffusion extracellular to periplasm
   magnesium [extracellular] <-> magnesium [periplasm]

246. magnesium transport via ABC system, periplasmatic
   ATP [cytoplasm] + H2O [cytoplasm] + magnesium [periplasm] -> ADP [cytoplasm] + H+ [cytoplasm] + magnesium [cytoplasm] + phosphate [cytoplasm]

247. magnesium transport in/out via permease (no H+), periplasmatic
   magnesium [cytoplasm] <-> magnesium [periplasm]

248. Menaquinone Secretion/ Uptake (Menaquinone 8), periplasmatic
   Menaquinone 8 [cytoplasm] <-> Menaquinone 8 [periplasm]

249. Menaquinone 8 diffusion extracellular to periplasm
   Menaquinone 8 [extracellular] <-> Menaquinone 8 [periplasm]

250. Mn2+ diffusion extracellular to periplasm
   Mn2+ [extracellular] <-> Mn2+ [periplasm]

251. manganese transport in via proton symport, periplasmatic
   H+ [periplasm] + Mn2+ [periplasm] -> H+ [cytoplasm] + Mn2+ [cytoplasm]

252. D-Mannitol diffusion extracellular to periplasm
   D-Mannitol [extracellular] <-> D-Mannitol [periplasm]

253. mannitol transport via PEP:Pyr PTS, periplasmatic
   D-Mannitol [periplasm] + Phosphoenolpyruvate [cytoplasm] -> D-Mannitol 1-phosphate [cytoplasm] + Pyruvate [cytoplasm]

254. 3-(n-Morpholino)Propanesulfonic Acid diffusion extracellular to periplasm
   3-(n-Morpholino)Propanesulfonic Acid [extracellular] <-> 3-(n-Morpholino)Propanesulfonic Acid [periplasm]

255. MOPS transport via ABC system, periplasmatic
   ATP [cytoplasm] + H2O [cytoplasm] + 3-(n-Morpholino)Propanesulfonic Acid [periplasm] -> ADP [cytoplasm] + H+ [cytoplasm] + 3-(n-Morpholino)Propanesulfonic Acid [cytoplasm] + phosphate [cytoplasm]

256. Menaquinone 7 secretion, periplasmatic
   Menaquinone 7 [cytoplasm] -> Menaquinone 7 [periplasm]

257. Menaquinone 7 diffusion extracellular to periplasm
   Menaquinone 7 [extracellular] <-> Menaquinone 7 [periplasm]

258. methanesulfonate diffusion extracellular to periplasm
   methanesulfonate [extracellular] <-> methanesulfonate [periplasm]

259. methanesulfonate transport via ABC system (periplasm), periplasmatic
   ATP [cytoplasm] + H2O [cytoplasm] + methanesulfonate [periplasm] -> ADP [cytoplasm] + H+ [cytoplasm] + methanesulfonate [cytoplasm] + phosphate [cytoplasm]

260. Sodium diffusion extracellular to periplasm
   Sodium [extracellular] <-> Sodium [periplasm]

261. sodium transport out via proton antiport, periplasmatic
   H+ [periplasm] + Sodium [cytoplasm] -> H+ [cytoplasm] + Sodium [periplasm]

262. Transport of Ammonium ion, periplasmatic
   Ammonium [periplasm] <-> Ammonium [cytoplasm]

263. Ammonium diffusion extracellular to periplasm
   Ammonium [extracellular] <-> Ammonium [periplasm]

264. NMN diffusion extracellular to periplasm
   NMN [extracellular] <-> NMN [periplasm]

265. NMN permease, periplasmatic
   NMN [periplasm] -> NMN [cytoplasm]

266. Nitrite diffusion extracellular to periplasm
   Nitrite [extracellular] <-> Nitrite [periplasm]

267. nitrite transport in via proton symport, reversible, periplasmatic
   H+ [periplasm] + Nitrite [periplasm] <-> H+ [cytoplasm] + Nitrite [cytoplasm]

268. Nitrate diffusion extracellular to periplasm
   Nitrate [extracellular] <-> Nitrate [periplasm]

269. nitrate transport in via proton symport, periplasmatic
   H+ [periplasm] + Nitrate [periplasm] -> H+ [cytoplasm] + Nitrate [cytoplasm]

270. O2 transport in via diffusion, periplasmatic
   O2 [periplasm] -> O2 [cytoplasm]

271. O2 diffusion extracellular to periplasm
   O2 [extracellular] <-> O2 [periplasm]

272. octadecanoate (n-C18:0) diffusion extracellular to periplasm
   octadecanoate (n-C18:0) [extracellular] <-> octadecanoate (n-C18:0) [periplasm]

273. Octadecanoate transport via proton symport, periplasmatic
   H+ [periplasm] + octadecanoate (n-C18:0) [periplasm] -> H+ [cytoplasm] + octadecanoate (n-C18:0) [cytoplasm]

274. Oxalate secretion by diffusion, periplasmatic
   oxalate(2-) [cytoplasm] -> oxalate(2-) [periplasm]

275. oxalate(2-) diffusion extracellular to periplasm
   oxalate(2-) [extracellular] <-> oxalate(2-) [periplasm]

276. Lead diffusion extracellular to periplasm
   Lead [extracellular] <-> Lead [periplasm]

277. Lead (Pb+2) ABC transporter, periplasmatic
   ATP [cytoplasm] + H2O [cytoplasm] + Lead [cytoplasm] -> ADP [cytoplasm] + H+ [cytoplasm] + Lead [periplasm] + phosphate [cytoplasm]

278. Protoheme diffusion extracellular to periplasm
   Protoheme [extracellular] <-> Protoheme [periplasm]

279. Heme transport via ABC system, periplasmatic
   ATP [cytoplasm] + H2O [cytoplasm] + Protoheme [periplasm] -> ADP [cytoplasm] + H+ [cytoplasm] + Protoheme [cytoplasm] + phosphate [cytoplasm]

280. L-phenylalanine diffusion extracellular to periplasm
   L-phenylalanine [extracellular] <-> L-phenylalanine [periplasm]

281. L-phenylalanine reversible transport via proton symport, periplasmatic
   H+ [periplasm] + L-phenylalanine [periplasm] <-> H+ [cytoplasm] + L-phenylalanine [cytoplasm]

282. phosphate transport via ABC system, periplasmatic
   ATP [cytoplasm] + H2O [cytoplasm] + phosphate [periplasm] -> ADP [cytoplasm] + H+ [cytoplasm] + 2 phosphate [cytoplasm]

283. Transport of Orthophosphate, periplasmatic
   H+ [periplasm] + phosphate [periplasm] <-> H+ [cytoplasm] + phosphate [cytoplasm]

284. hydrogenphosphate diffusion extracellular to periplasm
   phosphate [extracellular] <-> phosphate [periplasm]

285. (R)-Pantothenate diffusion extracellular to periplasm
   (R)-Pantothenate [extracellular] <-> (R)-Pantothenate [periplasm]

286. Pantothenate sodium symporter, periplasmatic
   Sodium [periplasm] + (R)-Pantothenate [periplasm] -> Sodium [cytoplasm] + (R)-Pantothenate [cytoplasm]

287. Diphosphate exporter, periplasmatic
   Diphosphate [cytoplasm] -> Diphosphate [periplasm]

288. Diphosphate diffusion extracellular to periplasm
   Diphosphate [extracellular] <-> Diphosphate [periplasm]

289. Phenylpropanoate diffusion extracellular to periplasm
   Phenylpropanoate [extracellular] <-> Phenylpropanoate [periplasm]

290. 3-phenylpropionate transport via proton symport, reversible, periplasmatic
   H+ [periplasm] + Phenylpropanoate [periplasm] <-> H+ [cytoplasm] + Phenylpropanoate [cytoplasm]

291. L-proline diffusion extracellular to periplasm
   L-proline [extracellular] <-> L-proline [periplasm]

292. Transport of Proline via Pat4, periplasmatic
   L-proline [periplasm] <-> L-proline [cytoplasm]

293. L-proline transport via ABC system, periplasmatic
   ATP [cytoplasm] + H2O [cytoplasm] + L-proline [periplasm] -> ADP [cytoplasm] + H+ [cytoplasm] + phosphate [cytoplasm] + L-proline [cytoplasm]

294. L proline transport in via proton symport, periplasmatic
   H+ [periplasm] + L-proline [periplasm] -> H+ [cytoplasm] + L-proline [cytoplasm]

295. Na+/Proline-L Symporter, periplasmatic
   Sodium [periplasm] + L-proline [periplasm] -> Sodium [cytoplasm] + L-proline [cytoplasm]

296. Putrescine diffusion extracellular to periplasm
   Putrescine [extracellular] <-> Putrescine [periplasm]

297. Putrescine-ABC transport, periplasmatic, EC 3.6.3.31
   ATP [cytoplasm] + H2O [cytoplasm] + Putrescine [periplasm] -> ADP [cytoplasm] + H+ [cytoplasm] + phosphate [cytoplasm] + Putrescine [cytoplasm]

298. putrescine transport in via proton symport, periplasmatic
   H+ [periplasm] + Putrescine [periplasm] -> H+ [cytoplasm] + Putrescine [cytoplasm]

299. D-ribose diffusion extracellular to periplasm
   D-ribose [extracellular] <-> D-ribose [periplasm]

300. D-ribose transport via ABC system, periplasmatic, EC 3.6.3.17
   ATP [cytoplasm] + H2O [cytoplasm] + D-ribose [periplasm] -> ADP [cytoplasm] + H+ [cytoplasm] + phosphate [cytoplasm] + D-ribose [cytoplasm]

301. D-ribose transport out via ABC system, periplasmatic
   ATP [cytoplasm] + H2O [cytoplasm] + D-ribose [cytoplasm] -> ADP [cytoplasm] + H+ [cytoplasm] + phosphate [cytoplasm] + D-ribose [periplasm]

302. L-Rhamnose diffusion extracellular to periplasm
   L-Rhamnose [extracellular] <-> L-Rhamnose [periplasm]

303. L-rhamnose transport via proton symport, periplasmatic
   H+ [periplasm] + L-Rhamnose [periplasm] <-> H+ [cytoplasm] + L-Rhamnose [cytoplasm]

304. Salicin diffusion extracellular to periplasm
   Salicin [extracellular] <-> Salicin [periplasm]

305. salicin transport via PEP:Pyr PTS, periplasmatic
   Phosphoenolpyruvate [cytoplasm] + Salicin [periplasm] -> Pyruvate [cytoplasm] + Salicin 6-phosphate [cytoplasm]

306. D-glucitol diffusion extracellular to periplasm
   D-glucitol [extracellular] <-> D-glucitol [periplasm]

307. D sorbitol transport via PEPPyr PTS, periplasmatic
   Phosphoenolpyruvate [cytoplasm] + D-glucitol [periplasm] -> Pyruvate [cytoplasm] + D-Sorbitol 6-phosphate [cytoplasm]

308. D-serine diffusion extracellular to periplasm
   D-serine [extracellular] <-> D-serine [periplasm]

309. d_Serine transport via proton symport, periplasmatic
   H+ [periplasm] + D-serine [periplasm] <-> H+ [cytoplasm] + D-serine [cytoplasm]

310. L-serine diffusion extracellular to periplasm
   L-serine [extracellular] <-> L-serine [periplasm]

311. L-serine reversible transport via proton symport, periplasmatic
   H+ [periplasm] + L-serine [periplasm] <-> H+ [cytoplasm] + L-serine [cytoplasm]

312. Siroheme diffusion extracellular to periplasm
   Siroheme [extracellular] <-> Siroheme [periplasm]

313. Siroheme transport via ABC system, periplasmatic
   ATP [cytoplasm] + H2O [cytoplasm] + Siroheme [periplasm] -> ADP [cytoplasm] + H+ [cytoplasm] + phosphate [cytoplasm] + Siroheme [cytoplasm]

314. sulfate diffusion extracellular to periplasm
   sulfate [extracellular] <-> sulfate [periplasm]

315. sulfate transport in via proton symport, periplasmatic
   H+ [periplasm] + sulfate [periplasm] <-> H+ [cytoplasm] + sulfate [cytoplasm]

316. sulfate transport via ABC system, periplasmatic, EC 3.6.3.25
   ATP [cytoplasm] + H2O [cytoplasm] + sulfate [periplasm] -> ADP [cytoplasm] + H+ [cytoplasm] + phosphate [cytoplasm] + sulfate [cytoplasm]

317. Spermidine diffusion extracellular to periplasm
   Spermidine [extracellular] <-> Spermidine [periplasm]

318. spermidine transport via ABC system, periplasmatic, EC 3.6.3.31
   ATP [cytoplasm] + H2O [cytoplasm] + Spermidine [periplasm] -> ADP [cytoplasm] + H+ [cytoplasm] + phosphate [cytoplasm] + Spermidine [cytoplasm]

319. Sucrose diffusion extracellular to periplasm
   Sucrose [extracellular] <-> Sucrose [periplasm]

320. sucrose transport via PEP:Pyr PTS, periplasmatic
   Phosphoenolpyruvate [cytoplasm] + Sucrose [periplasm] -> Pyruvate [cytoplasm] + Sucrose 6-phosphate [cytoplasm]

321. sulfoacetate diffusion extracellular to periplasm
   sulfoacetate [extracellular] <-> sulfoacetate [periplasm]

322. sulfoacetate transport via ABC system, periplasmatic
   ATP [cytoplasm] + H2O [cytoplasm] + sulfoacetate [periplasm] -> ADP [cytoplasm] + H+ [cytoplasm] + phosphate [cytoplasm] + sulfoacetate [cytoplasm]

323. Taurine diffusion extracellular to periplasm
   Taurine [extracellular] <-> Taurine [periplasm]

324. taurine transport via ABC system, periplasmatic, EC 3.6.3.36
   ATP [cytoplasm] + H2O [cytoplasm] + Taurine [periplasm] -> ADP [cytoplasm] + H+ [cytoplasm] + phosphate [cytoplasm] + Taurine [cytoplasm]

325. Thiamin diffusion extracellular to periplasm
   Thiamin [extracellular] <-> Thiamin [periplasm]

326. thiamine transport via ABC system, periplasmatic
   ATP [cytoplasm] + H2O [cytoplasm] + Thiamin [periplasm] -> ADP [cytoplasm] + H+ [cytoplasm] + phosphate [cytoplasm] + Thiamin [cytoplasm]

327. Thiamine Transport in via Proton Antiport, periplasmatic
   H+ [cytoplasm] + Thiamin [periplasm] <-> H+ [periplasm] + Thiamin [cytoplasm]

328. L-threonine diffusion extracellular to periplasm
   L-threonine [extracellular] <-> L-threonine [periplasm]

329. L-threonine reversible transport via proton symport, periplasmatic
   H+ [periplasm] + L-threonine [periplasm] <-> H+ [cytoplasm] + L-threonine [cytoplasm]

330. Trimethylamine N-oxide diffusion extracellular to periplasm
   Trimethylamine N-oxide [extracellular] <-> Trimethylamine N-oxide [periplasm]

331. trimethylamine diffusion extracellular to periplasm
   trimethylamine [extracellular] <-> trimethylamine [periplasm]

332. Trehalose diffusion extracellular to periplasm
   Trehalose [extracellular] <-> Trehalose [periplasm]

333. trehalose transport via PEP:Pyr PTS, periplasmatic, EC 2.7.1.69
   Phosphoenolpyruvate [cytoplasm] + Trehalose [periplasm] -> Pyruvate [cytoplasm] + alpha,alpha-Trehalose 6-phosphate [cytoplasm]

334. L-tryptophan diffusion extracellular to periplasm
   L-tryptophan [extracellular] <-> L-tryptophan [periplasm]

335. L-tryptophan reversible transport via proton symport, periplasmatic
   H+ [periplasm] + L-tryptophan [periplasm] <-> H+ [cytoplasm] + L-tryptophan [cytoplasm]

336. thiosulfate(2-) diffusion extracellular to periplasm
   thiosulfate(2-) [extracellular] <-> thiosulfate(2-) [periplasm]

337. thiosulfate transport via ABC system, periplasmatic, EC 3.6.3.25
   ATP [cytoplasm] + H2O [cytoplasm] + thiosulfate(2-) [periplasm] -> ADP [cytoplasm] + H+ [cytoplasm] + phosphate [cytoplasm] + thiosulfate(2-) [cytoplasm]

338. tetradecanoate (n-C14:0) diffusion extracellular to periplasm
   tetradecanoate (n-C14:0) [extracellular] <-> tetradecanoate (n-C14:0) [periplasm]

339. Tetradecanoate transport via proton symport, periplasmatic
   H+ [periplasm] + tetradecanoate (n-C14:0) [periplasm] -> H+ [cytoplasm] + tetradecanoate (n-C14:0) [cytoplasm]

340. L-tyrosine diffusion extracellular to periplasm
   L-tyrosine [extracellular] <-> L-tyrosine [periplasm]

341. L-tyrosine reversible transport via proton symport, periplasmatic
   H+ [periplasm] + L-tyrosine [periplasm] <-> H+ [cytoplasm] + L-tyrosine [cytoplasm]

342. uracil diffusion extracellular to periplasm
   uracil [extracellular] <-> uracil [periplasm]

343. uracil transport in via proton symport, periplasmatic
   H+ [periplasm] + uracil [periplasm] -> H+ [cytoplasm] + uracil [cytoplasm]

344. L-valine diffusion extracellular to periplasm
   L-valine [extracellular] <-> L-valine [periplasm]

345. L-valine transport via ABC system, periplasmatic
   ATP [cytoplasm] + H2O [cytoplasm] + L-valine [periplasm] -> ADP [cytoplasm] + H+ [cytoplasm] + phosphate [cytoplasm] + L-valine [cytoplasm]

346. L-valine reversible transport via proton symport, periplasmatic
   H+ [periplasm] + L-valine [periplasm] <-> H+ [cytoplasm] + L-valine [cytoplasm]

347. Xanthine diffusion extracellular to periplasm
   Xanthine [extracellular] <-> Xanthine [periplasm]

348. xanthine transport in via proton symport, periplasmatic
   H+ [periplasm] + Xanthine [periplasm] -> H+ [cytoplasm] + Xanthine [cytoplasm]

349. aldehydo-D-xylose diffusion extracellular to periplasm
   aldehydo-D-xylose [extracellular] <-> aldehydo-D-xylose [periplasm]

350. D-xylose transport via ABC system, periplasmatic
   ATP [cytoplasm] + H2O [cytoplasm] + aldehydo-D-xylose [periplasm] -> ADP [cytoplasm] + H+ [cytoplasm] + phosphate [cytoplasm] + aldehydo-D-xylose [cytoplasm]

351. D-Xylose Reversible Transport, periplasmatic
   aldehydo-D-xylose [periplasm] <-> aldehydo-D-xylose [cytoplasm]